One subsystem of AGORA2 Streptococcus agalactiae CJB111, a genome-scale metabolic model of Streptococcus agalactiae CJB111, version 2.01: 3 reactions and 7 genes.

1. 3, 4-Dihydroxyphenylethyleneglycol:NAD+ Oxidoreductase, EC 1.1.1.1
   3,4-Dihydroxymandelaldehyde + H+ + NADH <=> 3,4-Dihydroxyphenylethyleneglycol + NAD+  (cytosol)
   Genes: QOR44_RS07990 or SAM_RS09505
   Rhea 31150; KEGG R04880; MetaNetX MNXR94833

2. ATP:[protein]-L-tyrosine O-phosphotransferase (receptor-type)
   ATP + H+ + Protein tyrosine <=> Protein Tyrosine Phosphate + ADP  (cytosol)
   Genes: WP_041971581.1 or WP_001215138.1 or WP_000884290.1

3. Tyrosine Transaminase, EC 2.6.1.1, 2.6.1.5, 2.6.1.57, 2.6.1.9
   2-Oxoglutarate + L-tyrosine <=> 3-(4-hydroxyphenyl)pyruvate + L-glutamate  (cytosol)
   Genes: 342617.4.1107_21.peg or 342617.4.744_18.peg
   KEGG R00734; MetaNetX MNXR105000

Subsystem: Tyrosine metabolism